Murein Recycling in an organism or community that the file does not name
Subsystem of SRR9206387.asm1 (Gibbons-Lab/2021_microbiome_course_data), a genome-scale metabolic model of an organism or community that the file does not name. It holds 35 reactions and 18 genes.
The model file names no subsystems; reactions are grouped by the subsystem or pathway that their identifiers have in BiGG, VMH, KEGG or MetaCyc, so a group may be only a fragment of its pathway.

1. D-alanine-D-alanine dipeptidase, EC 3.4.13.22
   D-Alanyl-D-alanine + H2O => 2 D-Alanine  (cytosol)
   Genes: k141_80_290
   Rhea 20661, 20662; KEGG R07651; MetaNetX MNXR95675

2. L-alanyl-gamma-L-glutamate peptidase, EC 3.4.13.18
   L-alanine-L-glutamate + H2O => L-Alanine + L-Glutamate  (cytosol)
   Genes: k141_26_211 or k141_80_44
   Rhea 29335, 29336; MetaNetX MNXR101011

3. Murein D,D-endopeptidase (murein5px4p) (periplasm)
   H2O + Two disacharide linked murein units, pentapeptide crosslinked tetrapeptide (A2pm->D-ala) (middle of chain) => Two linked disacharide pentapeptide and tetrapeptide murein units (uncrosslinked, middle of chain)  (periplasm)
   Genes: k141_63_12 or k141_77_240 or k141_80_62
   MetaNetX MNXR101436

4. Murein D,D-endopeptidase (murein4px4px4p) (periplasm)
   H2O + Three disacharide linked murein units (tetrapeptide crosslinked tetrapeptide (A2pm->D-ala) & tetrapeptide corsslinked tetrapeptide (A2pm->D-ala)) (middle of chain) => Three disacharide linked murein units (tetrapeptide crosslinked tetrapeptide (A2pm->D-ala), one uncrosslinked tetrapaptide) (middle of chain)  (periplasm)
   Genes: k141_63_12 or k141_77_240 or k141_80_62
   MetaNetX MNXR143211

5. Murein lytic transglycosylase (murein4px4p4p) (periplasm)
   Three disacharide linked murein units (tetrapeptide crosslinked tetrapeptide (A2pm->D-ala), one uncrosslinked tetrapaptide) (middle of chain) => N-Acetyl-D-glucosamine(anhydrous)N-Acetylmuramyl-tetrapeptide + Two disacharide linked murein units, tetrapeptide corsslinked tetrapeptide (A2pm->D-ala) (middle of chain)  (periplasm)
   Genes: k141_26_156 or k141_72_100 or k141_80_59
   MetaNetX MNXR143248

6. N-Acetyl-D-glucosamine(anhydrous)N-Acetylmuramyl-tetrapeptide amidase (periplasm)
   N-Acetyl-D-glucosamine(anhydrous)N-Acetylmuramyl-tetrapeptide + H2O => L-alanine-D-glutamate-meso-2,6-diaminoheptanedioate-D-alanine + N-Acetyl-D-glucosamine(anhydrous)N-Acetylmuramic acid  (periplasm)
   Genes: k141_72_387
   MetaNetX MNXR95546

7. Tetrapeptide L,D-carboxypeptidase (periplasm)
   L-alanine-D-glutamate-meso-2,6-diaminoheptanedioate-D-alanine + H2O => L-alanine-D-glutamate-meso-2,6-diaminoheptanedioate + D-Alanine  (periplasm)
   Genes: k141_77_240
   MetaNetX MNXR95049

8. Tripeptide (LalaDgluMdap) transport via ABC system (periplasm)
   L-alanine-D-glutamate-meso-2,6-diaminoheptanedioate [periplasm] + ATP [cytosol] + H2O [cytosol] => L-alanine-D-glutamate-meso-2,6-diaminoheptanedioate [cytosol] + ADP [cytosol] + H+ [cytosol] + Phosphate [cytosol]
   Genes: k141_15_25
   MetaNetX MNXR94970

9. UDP-N-acetylmuramate:L-alanyl-gamma-D-glutamyl-meso-diaminopimelate ligase
   L-alanine-D-glutamate-meso-2,6-diaminoheptanedioate + ATP + UDP-N-acetylmuramate => ADP + H+ + Phosphate + UDP-N-acetylmuramoyl-L-alanyl-D-gamma-glutamyl-meso-2,6-diaminopimelate  (cytosol)
   Genes: k141_58_155
   MetaNetX MNXR143440

10. Tetrapeptide (LalaDgluMdapDala) transport via ABC system (periplasm)
   L-alanine-D-glutamate-meso-2,6-diaminoheptanedioate-D-alanine [periplasm] + ATP [cytosol] + H2O [cytosol] => L-alanine-D-glutamate-meso-2,6-diaminoheptanedioate-D-alanine [cytosol] + ADP [cytosol] + H+ [cytosol] + Phosphate [cytosol]
   Genes: k141_15_25
   MetaNetX MNXR95050

11. Tetrapeptide L,D-carboxypeptidase
   L-alanine-D-glutamate-meso-2,6-diaminoheptanedioate-D-alanine + H2O => L-alanine-D-glutamate-meso-2,6-diaminoheptanedioate + D-Alanine  (cytosol)
   Genes: k141_53_6
   MetaNetX MNXR95049

12. UDP-N-acetylmuramate:L-alanyl-gamma-D-glutamyl-meso-diaminopimelate-D-alanine ligase
   L-alanine-D-glutamate-meso-2,6-diaminoheptanedioate-D-alanine + ATP + UDP-N-acetylmuramate => ADP + H+ + Phosphate + UDP-N-acetylmuramoyl-L-alanyl-D-gamma-glutamyl-meso-2,6-diaminopimelate-D-alanine  (cytosol)
   Genes: k141_58_155
   MetaNetX MNXR143441

13. UDP-N-acetylmuramoyl-L-alanyl-D-gamma-glutamyl-meso-2,6-diaminopimelate-D-alanine L,D-carboxypeptidase
   H2O + UDP-N-acetylmuramoyl-L-alanyl-D-gamma-glutamyl-meso-2,6-diaminopimelate-D-alanine => D-Alanine + UDP-N-acetylmuramoyl-L-alanyl-D-gamma-glutamyl-meso-2,6-diaminopimelate  (cytosol)
   Genes: k141_53_6
   MetaNetX MNXR105116

14. GlcNAc-anhMurNAc transport in via proton symport (periplasm)
   N-Acetyl-D-glucosamine(anhydrous)N-Acetylmuramic acid [periplasm] + H+ [periplasm] => N-Acetyl-D-glucosamine(anhydrous)N-Acetylmuramic acid [cytosol] + H+ [cytosol]
   Genes: k141_58_277
   MetaNetX MNXR95555

15. N-Acetyl-D-glucosamine(anhydrous)N-Acetylmuramyl beta -1,4-N-acetylglucosaminidase
   N-Acetyl-D-glucosamine(anhydrous)N-Acetylmuramic acid + H2O => N-Acetyl-D-glucosamine + 1,6-anhydrous-N-Acetylmuramate  (cytosol)
   Genes: k141_80_224
   MetaNetX MNXR95550

16. N-acetylglucosamine kinase, EC 2.7.1.59
   N-Acetyl-D-glucosamine + ATP => N-Acetyl-D-glucosamine 6-phosphate + ADP + H+  (cytosol)
   Rhea 17417, 17418; KEGG R01201; MetaNetX MNXR95249

17. 1,6-anhydrous-N-Acetylmuramate kinase
   1,6-anhydrous-N-Acetylmuramate + ATP + H2O => N-acetylmuramate 6-phosphate + ADP + H+  (cytosol)
   MetaNetX MNXR95840

18. N-Acetyl-D-glucosamine(anhydrous)N-Acetylmuramyl-tetrapeptide L,D-carboxypeptidase (periplasmic)
   N-Acetyl-D-glucosamine(anhydrous)N-Acetylmuramyl-tetrapeptide + H2O => D-Alanine + N-Acetyl-D-glucosamine(anhydrous)N-Acetylmuramyl-tripeptide  (periplasm)
   Genes: k141_77_240
   MetaNetX MNXR95547

19. N-Acetyl-D-glucosamine(anhydrous)N-Acetylmuramyl-tripeptide amidase (periplasm)
   N-Acetyl-D-glucosamine(anhydrous)N-Acetylmuramyl-tripeptide + H2O => L-alanine-D-glutamate-meso-2,6-diaminoheptanedioate + N-Acetyl-D-glucosamine(anhydrous)N-Acetylmuramic acid  (periplasm)
   Genes: k141_72_387
   MetaNetX MNXR95543

20. GlcNAc-anhMurNAc tripeptide transport in via proton symport (periplasm)
   N-Acetyl-D-glucosamine(anhydrous)N-Acetylmuramyl-tripeptide [periplasm] + H+ [periplasm] => N-Acetyl-D-glucosamine(anhydrous)N-Acetylmuramyl-tripeptide [cytosol] + H+ [cytosol]
   Genes: k141_58_277
   MetaNetX MNXR95545

21. N-Acetyl-D-glucosamine(anhydrous)N-Acetylmuramyl-tripeptide amidase
   N-Acetyl-D-glucosamine(anhydrous)N-Acetylmuramyl-tripeptide + H2O => L-alanine-D-glutamate-meso-2,6-diaminoheptanedioate + N-Acetyl-D-glucosamine(anhydrous)N-Acetylmuramic acid  (cytosol)
   Genes: k141_72_387
   MetaNetX MNXR95543

22. N-Acetyl-D-glucosamine(anhydrous)N-Acetylmuramyl-tripeptide beta -1,4-N-acetylglucosaminidase
   N-Acetyl-D-glucosamine(anhydrous)N-Acetylmuramyl-tripeptide + H2O => N-Acetyl-D-glucosamine + 1,6-anhydrous-N-Acetylmuramyl-tripeptide  (cytosol)
   Genes: k141_80_224
   MetaNetX MNXR95544

23. Anhydrous-N-Acetylmuramyl-tripeptide amidase
   1,6-anhydrous-N-Acetylmuramyl-tripeptide + H2O => L-alanine-D-glutamate-meso-2,6-diaminoheptanedioate + 1,6-anhydrous-N-Acetylmuramate  (cytosol)
   Genes: k141_72_387
   MetaNetX MNXR95792

24. GlcNAc-anhMurNAc tetrapeptide transport in via proton symport (periplasm)
   N-Acetyl-D-glucosamine(anhydrous)N-Acetylmuramyl-tetrapeptide [periplasm] + H+ [periplasm] => N-Acetyl-D-glucosamine(anhydrous)N-Acetylmuramyl-tetrapeptide [cytosol] + H+ [cytosol]
   Genes: k141_58_277
   MetaNetX MNXR95549

25. N-Acetyl-D-glucosamine(anhydrous)N-Acetylmuramyl-tetrapeptide amidase
   N-Acetyl-D-glucosamine(anhydrous)N-Acetylmuramyl-tetrapeptide + H2O => L-alanine-D-glutamate-meso-2,6-diaminoheptanedioate-D-alanine + N-Acetyl-D-glucosamine(anhydrous)N-Acetylmuramic acid  (cytosol)
   Genes: k141_72_387
   MetaNetX MNXR95546

26. N-Acetyl-D-glucosamine(anhydrous)N-Acetylmuramyl-tetrapeptide L,D-carboxypeptidase
   N-Acetyl-D-glucosamine(anhydrous)N-Acetylmuramyl-tetrapeptide + H2O => D-Alanine + N-Acetyl-D-glucosamine(anhydrous)N-Acetylmuramyl-tripeptide  (cytosol)
   Genes: k141_53_6
   MetaNetX MNXR95547

27. N-Acetyl-D-glucosamine(anhydrous)N-Acetylmuramyl-tetrapeptide beta -1,4-N-acetylglucosaminidase
   N-Acetyl-D-glucosamine(anhydrous)N-Acetylmuramyl-tetrapeptide + H2O => N-Acetyl-D-glucosamine + 1,6-anhydrous-N-Acetylmuramyl-tetrapeptide  (cytosol)
   Genes: k141_80_224
   MetaNetX MNXR95548

28. Anhydrous-N-Acetylmuramyl-tetrapeptide amidase
   1,6-anhydrous-N-Acetylmuramyl-tetrapeptide + H2O => L-alanine-D-glutamate-meso-2,6-diaminoheptanedioate-D-alanine + 1,6-anhydrous-N-Acetylmuramate  (cytosol)
   Genes: k141_72_387
   MetaNetX MNXR95793

29. Anhydrous-N-Acetylmuramyl-tetrapeptide L,D-carboxypeptidase
   1,6-anhydrous-N-Acetylmuramyl-tetrapeptide + H2O => D-Alanine + 1,6-anhydrous-N-Acetylmuramyl-tripeptide  (cytosol)
   Genes: k141_53_6
   MetaNetX MNXR95794

30. Murein D,D-endopeptidase (murein4px4p) (periplasm)
   H2O + Two disacharide linked murein units, tetrapeptide corsslinked tetrapeptide (A2pm->D-ala) (middle of chain) => Two linked disacharide tetrapeptide murein units (uncrosslinked, middle of chain)  (periplasm)
   Genes: k141_63_12 or k141_77_240 or k141_80_62
   MetaNetX MNXR143210

31. Murein lytic transglycosylase (murein4p4p) (periplasm)
   Two linked disacharide tetrapeptide murein units (uncrosslinked, middle of chain) => 2 N-Acetyl-D-glucosamine(anhydrous)N-Acetylmuramyl-tetrapeptide  (periplasm)
   Genes: k141_26_156 or k141_72_100 or k141_80_59
   MetaNetX MNXR143245

32. Murein L,D-endopeptidase (murein3px3p) (periplasm)
   H2O + Two disacharide linked murein units, tripeptide crosslinked tripeptide (A2pm->A2pm) (middle of chain) => Two linked disacharide tripeptide murein units (uncrosslinked, middle of chain)  (periplasm)
   Genes: k141_56_14 or k141_61_8 or k141_72_2 or k141_80_62
   MetaNetX MNXR143242

33. Murein lytic transglycosylase (murein3p3p) (periplasm)
   Two linked disacharide tripeptide murein units (uncrosslinked, middle of chain) => 2 N-Acetyl-D-glucosamine(anhydrous)N-Acetylmuramyl-tripeptide  (periplasm)
   Genes: k141_26_156 or k141_72_100 or k141_80_59
   MetaNetX MNXR143247

34. Murein L,D-endopeptidase (murein5px3p) (periplasm)
   H2O + Two disacharide linked murein units, pentapeptide corsslinked tripeptide (A2pm->A2pm) (middle of chain) => Two linked disacharide pentapeptide and tripeptide murein units (uncrosslinked, middle of chain)  (periplasm)
   Genes: k141_56_14 or k141_61_8 or k141_72_2 or k141_80_62
   MetaNetX MNXR143243

35. Murein lytic transglycosylase (murein4p3p) (periplasm)
   Two linked disacharide tetrapeptide and tripeptide murein units (uncrosslinked, middle of chain) => N-Acetyl-D-glucosamine(anhydrous)N-Acetylmuramyl-tripeptide + N-Acetyl-D-glucosamine(anhydrous)N-Acetylmuramyl-tetrapeptide  (periplasm)
   Genes: k141_26_156 or k141_72_100 or k141_80_59
   MetaNetX MNXR143246

Genes: k141_15_25, k141_53_6, k141_77_240, k141_72_387, k141_80_224, k141_58_277, k141_80_290, k141_26_211, k141_80_44, k141_63_12, k141_80_62, k141_56_14, k141_61_8, k141_72_2, k141_26_156, k141_72_100, k141_80_59, k141_58_155